# Glycine, serine and threonine metabolism - Sinorhizobium meliloti RMO17
KEGG pathway smer00260
Organism: Sinorhizobium meliloti RMO17 (Prokaryotes > Bacteria > Alphaproteobacteria > Sinorhizobium)
Projected from a reference pathway through KEGG orthologs, so not all of it need apply to this organism.
Class: Metabolism > Amino acid metabolism

Threonine biosynthesis, aspartate => homoserine => threonine (module M00018, complete in this genome)
(1) L-Aspartate => 4-Phospho-L-aspartate. ATP + L-Aspartate <=> ADP + 4-Phospho-L-aspartate (R00480, EC 2.7.2.4). Catalysed by aspartate kinase: DU99_14515.
(2) 4-Phospho-L-aspartate => L-Aspartate 4-semialdehyde. L-Aspartate 4-semialdehyde + Orthophosphate + NADP+ <=> 4-Phospho-L-aspartate + NADPH + H+ (R02291, EC 1.2.1.11). Catalysed by aspartate-semialdehyde dehydrogenase: DU99_17855.
(3) L-Aspartate 4-semialdehyde <=> L-Homoserine. L-Homoserine + NAD+ <=> L-Aspartate 4-semialdehyde + NADH + H+ (R01773, EC 1.1.1.3). Catalysed by homoserine dehydrogenase: DU99_09440. Alternatively: L-Homoserine + NADP+ <=> L-Aspartate 4-semialdehyde + NADPH + H+ (R01775, EC 1.1.1.3). Catalysed by homoserine dehydrogenase: DU99_09440.
(4) L-Homoserine => O-Phospho-L-homoserine. ATP + L-Homoserine <=> ADP + O-Phospho-L-homoserine (R01771, EC 2.7.1.39). Catalysed by homoserine kinase type II: DU99_04710.
(5) O-Phospho-L-homoserine => L-Threonine. O-Phospho-L-homoserine + H2O <=> L-Threonine + Orthophosphate (R01466, EC 4.2.3.1). Catalysed by threonine synthase: DU99_04750.

Betaine degradation, bacteria, betaine => pyruvate (module M00975, complete in this genome)
(1) Betaine => N,N-Dimethylglycine. Betaine + NADH + H+ + Oxygen <=> N,N-Dimethylglycine + NAD+ + Formaldehyde + H2O (R13016, EC 1.14.13.251). Catalysed by glycine betaine monooxygenase A: DU99_04485; glycine betaine monooxygenase B: DU99_04490.
(2) N,N-Dimethylglycine => Sarcosine. N,N-Dimethylglycine + Tetrahydrofolate + Electron-transferring flavoprotein <=> Sarcosine + 5,10-Methylenetetrahydrofolate + Reduced electron-transferring flavoprotein (R01565, EC 1.5.8.4). Catalysed by dimethylglycine dehydrogenase: DU99_12730, DU99_21970.
(3) Sarcosine => Glycine. Sarcosine + H2O + Oxygen <=> Glycine + Formaldehyde + Hydrogen peroxide (R00610, EC 1.5.3.1). Catalysed by sarcosine oxidase, subunit alpha: DU99_15750; sarcosine oxidase, subunit beta: DU99_15760; sarcosine oxidase, subunit delta: DU99_15755; sarcosine oxidase, subunit gamma: DU99_15745. Alternatively: Sarcosine + Tetrahydrofolate + Oxygen <=> Glycine + 5,10-Methylenetetrahydrofolate + Hydrogen peroxide (R12967, EC 1.5.3.24). Catalysed by sarcosine oxidase, subunit alpha: DU99_15750; sarcosine oxidase, subunit beta: DU99_15760; sarcosine oxidase, subunit delta: DU99_15755; sarcosine oxidase, subunit gamma: DU99_15745.
(4) Glycine <=> L-Serine. 5,10-Methylenetetrahydrofolate + Glycine + H2O <=> Tetrahydrofolate + L-Serine (R00945, EC 2.1.2.1). Catalysed by glycine hydroxymethyltransferase: glyA (DU99_06255).
(5) L-Serine => Pyruvate. L-Serine <=> Pyruvate + Ammonia (R00220, EC 4.3.1.17, 4.3.1.19). Catalysed by L-serine dehydratase: DU99_07370; threonine dehydratase: DU99_08885, DU99_20845, eutB (DU99_31150).

Ectoine degradation, ectoine => aspartate (module M00919, complete in this genome)
(1) Ectoine => N(alpha)-Acetyl-L-2,4-diaminobutyrate. Ectoine + H2O <=> N(alpha)-Acetyl-L-2,4-diaminobutyrate (R09800, EC 3.5.4.44). Catalysed by ectoine hydrolase: DU99_31140.
(2) N(alpha)-Acetyl-L-2,4-diaminobutyrate => L-2,4-Diaminobutanoate. N(alpha)-Acetyl-L-2,4-diaminobutyrate + H2O <=> L-2,4-Diaminobutanoate + Acetate (R09801, EC 3.5.1.125). Catalysed by N2-acetyl-L-2,4-diaminobutanoate deacetylase: DU99_31135.
(3) L-2,4-Diaminobutanoate => L-Aspartate 4-semialdehyde. L-Glutamate + L-Aspartate 4-semialdehyde <=> 2-Oxoglutarate + L-2,4-Diaminobutanoate (R06977, EC 2.6.1.76). Catalysed by L-2,4-diaminobutyrate transaminase: DU99_31195.
(4) L-Aspartate 4-semialdehyde => L-Aspartate. L-Aspartate 4-semialdehyde + NAD+ + H2O <=> L-Aspartate + NADH + H+ (R09805, EC 1.2.1.-). Catalysed by aspartate-semialdehyde dehydrogenase: DU99_31190.

Serine biosynthesis, glycerate-3P => serine (module M00020, complete in this genome)
(1) 3-Phospho-D-glycerate <=> 3-Phosphonooxypyruvate. 3-Phospho-D-glycerate + NAD+ <=> 3-Phosphonooxypyruvate + NADH + H+ (R01513, EC 1.1.1.95). Catalysed by D-3-phosphoglycerate dehydrogenase / 2-oxoglutarate reductase: DU99_12525, DU99_14190, DU99_15125, DU99_22360.
(2) 3-Phosphonooxypyruvate <=> O-Phospho-L-serine. O-Phospho-L-serine + 2-Oxoglutarate <=> 3-Phosphonooxypyruvate + L-Glutamate (R04173, EC 2.6.1.52). Catalysed by phosphoserine aminotransferase: DU99_15130.
(3) O-Phospho-L-serine => L-Serine. O-Phospho-L-serine + H2O <=> L-Serine + Orthophosphate (R00582, EC 3.1.3.3). Catalysed by phosphoserine phosphatase: DU99_11905.

Betaine biosynthesis, choline => betaine (module M00555, complete in this genome)
(1) Choline => Betaine aldehyde. Choline + Acceptor <=> Betaine aldehyde + Reduced acceptor (R01025, EC 1.1.99.1). Catalysed by choline dehydrogenase: DU99_04895.
(2) Betaine aldehyde => Betaine. Betaine aldehyde + NAD+ + H2O <=> Betaine + NADH + 2 H+ (R02565, EC 1.2.1.8). Catalysed by betaine-aldehyde dehydrogenase: DU99_04900, DU99_19990, DU99_21275. Alternatively: Betaine aldehyde + NADP+ + H2O <=> Betaine + NADPH + 2 H+ (R02566, EC 1.2.1.8). Catalysed by betaine-aldehyde dehydrogenase: DU99_04900, DU99_19990, DU99_21275.

Glycine cleavage system (module M00621, complete in this genome)
(1) Glycine + Lipoylprotein <=> [Protein]-S8-aminomethyldihydrolipoyllysine + CO2 (R03425, EC 1.4.4.2). Catalysed by glycine cleavage system P protein (glycine dehydrogenase): DU99_08105.
(2) [Protein]-S8-aminomethyldihydrolipoyllysine + Tetrahydrofolate <=> Dihydrolipoylprotein + 5,10-Methylenetetrahydrofolate + Ammonia (R04125, EC 2.1.2.10). Catalysed by glycine cleavage system T protein (aminomethyltransferase): gcvT (DU99_08115).
(3) Dihydrolipoylprotein => Lipoylprotein. Dihydrolipoylprotein + NAD+ <=> Lipoylprotein + NADH + H+ (R03815, EC 1.8.1.4). Catalysed by dihydrolipoyl dehydrogenase: DU99_07600, DU99_16175, DU99_16790.
(4) From the substrate of step 2: Glycine + Tetrahydrofolate => Ammonia + 5,10-Methylenetetrahydrofolate. Glycine + Tetrahydrofolate + NAD+ <=> 5,10-Methylenetetrahydrofolate + Ammonia + CO2 + NADH + H+ (R01221, EC 1.4.1.27). Catalysed by glycine cleavage system P protein (glycine dehydrogenase): DU99_08105; dihydrolipoyl dehydrogenase: DU99_07600, DU99_16175, DU99_16790; glycine cleavage system T protein (aminomethyltransferase): gcvT; glycine cleavage system H protein: DU99_08110.

Further reactions
5-Hydroxyectoine <=> (2S,3S)-2-Acetamido-3-hydroxy-4-aminobutyrate. 5-Hydroxyectoine + H2O <=> (2S,3S)-2-Acetamido-3-hydroxy-4-aminobutyrate (R13638, EC 3.5.4.44). Catalysed by ectoine hydrolase: DU99_31140.
(2S,3S)-2-Acetamido-3-hydroxy-4-aminobutyrate => 4-Amino-L-allothreonine. (2S,3S)-2-Acetamido-3-hydroxy-4-aminobutyrate + H2O <=> 4-Amino-L-allothreonine + Acetate (R13639, EC 3.5.1.125). Catalysed by N2-acetyl-L-2,4-diaminobutanoate deacetylase: DU99_31135.
L-Threonine <=> Glycine. L-Threonine <=> Glycine + Acetaldehyde (R00751, EC 4.1.2.48). Catalysed by threonine aldolase: DU99_15540.
Glycine <=> L-2-Amino-3-oxobutanoic acid. Acetyl-CoA + Glycine <=> CoA + L-2-Amino-3-oxobutanoic acid (R00371, EC 2.3.1.29). Catalysed by glycine C-acetyltransferase: DU99_12965.
Glycine <=> Glyoxylate. Glycine + 2-Oxoglutarate <=> Glyoxylate + L-Glutamate (R00372, EC 2.6.1.44). Catalysed by alanine-glyoxylate transaminase / serine-glyoxylate transaminase / serine-pyruvate transaminase: DU99_21930.
Glycine => 5-Aminolevulinate. Succinyl-CoA + Glycine <=> 5-Aminolevulinate + CoA + CO2 (R00830, EC 2.3.1.37). Catalysed by 5-aminolevulinate synthase: DU99_16490, DU99_20795.
Glycine <=> L-Allothreonine. L-Allothreonine <=> Glycine + Acetaldehyde (R06171, EC 4.1.2.48). Catalysed by threonine aldolase: DU99_15540.
L-Threonine => 2-Oxobutanoate. L-Threonine <=> 2-Oxobutanoate + Ammonia (R00996, EC 4.3.1.19). Catalysed by threonine dehydratase: DU99_08885, DU99_20845, eutB.
L-Threonine => L-2-Amino-3-oxobutanoic acid. L-Threonine + NAD+ <=> L-2-Amino-3-oxobutanoic acid + NADH + H+ (R01465, EC 1.1.1.103). Catalysed by threonine 3-dehydrogenase: tdh (DU99_12960).
L-Serine <=> Hydroxypyruvate. L-Serine + Pyruvate <=> Hydroxypyruvate + L-Alanine (R00585, EC 2.6.1.51). Catalysed by alanine-glyoxylate transaminase / serine-glyoxylate transaminase / serine-pyruvate transaminase: DU99_21930.
L-Serine <=> Glycine. L-Serine + Glyoxylate <=> Hydroxypyruvate + Glycine (R00588, EC 2.6.1.45). Catalysed by alanine-glyoxylate transaminase / serine-glyoxylate transaminase / serine-pyruvate transaminase: DU99_21930.
L-Serine => Phosphatidylserine. CDP-diacylglycerol + L-Serine <=> CMP + Phosphatidylserine (R01800, EC 2.7.8.8). Catalysed by CDP-diacylglycerol---serine O-phosphatidyltransferase: DU99_05820.
L-Serine => L-Tryptophan. L-Serine + Indoleglycerol phosphate <=> L-Tryptophan + D-Glyceraldehyde 3-phosphate + H2O (R02722, EC 4.2.1.20). Catalysed by tryptophan synthase alpha chain: trpA (DU99_00140); tryptophan synthase beta chain: DU99_00135.
D-Glycerate <=> Hydroxypyruvate. D-Glycerate + NAD+ <=> Hydroxypyruvate + NADH + H+ (R01388, EC 1.1.1.81). Catalysed by glyoxylate/hydroxypyruvate reductase: DU99_00795, DU99_20930.
D-Glycerate <=> Hydroxypyruvate. D-Glycerate + NADP+ <=> Hydroxypyruvate + NADPH + H+ (R01392, EC 1.1.1.79, 1.1.1.81). Catalysed by glyoxylate/hydroxypyruvate reductase: DU99_00795, DU99_20930.
D-Glycerate => 2-Phospho-D-glycerate. D-Glycerate + ATP <=> 2-Phospho-D-glycerate + ADP (R08572, EC 2.7.1.165). Catalysed by glycerate 2-kinase: DU99_17745, DU99_22175, DU99_26625.
2-Phospho-D-glycerate <=> 3-Phospho-D-glycerate (R01518, EC 5.4.2.11). Catalysed by 2,3-bisphosphoglycerate-dependent phosphoglycerate mutase: DU99_00845.

Modules complete in this genome
Serine biosynthesis, glycerate-3P => serine (M00020)
Threonine biosynthesis, aspartate => homoserine => threonine (M00018)
Betaine biosynthesis, choline => betaine (M00555)
Glycine cleavage system (M00621)
Betaine degradation, bacteria, betaine => pyruvate (M00975)
Ectoine degradation, ectoine => aspartate (M00919)
